Purine synthesis in Clostridioides difficile CD196
Subsystem of Clostridium difficile CD196 (MrKort/sbml-glpk_converter), a genome-scale metabolic model of Clostridioides difficile CD196. It holds 12 reactions and 11 genes.

reaction | equation | compartment | EC | gene rule | PMID
adenylsuccinate lyase | N6-(1,2-Dicarboxyethyl)-AMP <=> AMP + Fumarate | cytosol | 4.3.2.2 | 645462.11.peg.1256 | -
adenylosuccinate lyase | (S)-2-[5-Amino-1-(5-phospho-D-ribosyl)imidazole-4-carboxamido]succinate <=> Fumarate + 5-Amino-1-(5-Phospho-D-ribosyl)imidazole-4-carboxamide | cytosol | 4.3.2.2 | 645462.11.peg.1256 | -
phosphoribosylaminoimidazolecarboxamide formyltransferase | 5-Amino-1-(5-Phospho-D-ribosyl)imidazole-4-carboxamide + 10-Formyltetrahydrofolate <=> 5-Formamido-1-(5-phospho-D-ribosyl)imidazole-4-carboxamide + 5,6,7,8-Tetrahydrofolate | cytosol | 2.1.2.3 | 645462.11.peg.238 or 645462.11.peg.834 | -
IMP cyclohydrolase | Water + IMP <=> 5-Formamido-1-(5-phospho-D-ribosyl)imidazole-4-carboxamide | cytosol | 3.5.4.10 | 645462.11.peg.238 | -
glutamine phosphoribosyldiphosphate amidotransferase | Water + L-glutamine + 5-Phospho-alpha-D-ribose 1-diphosphate => L-glutamate(1-) + Diphosphate + 5-Phospho-beta-D-ribosylamine | cytosol | 2.4.2.14 | 645462.11.peg.235 | -
phosphoribosylglycinamide synthetase | Glycine + ATP + 5-Phospho-beta-D-ribosylamine => proton + hydrogenphosphate + ADP + N1-(5-Phospho-D-ribosyl)glycinamide | cytosol | 6.3.4.13 | 645462.11.peg.239 | -
phosphoribosylglycinamide formyltransferase, irreversible | 10-Formyltetrahydrofolate + N1-(5-Phospho-D-ribosyl)glycinamide => proton + 5,6,7,8-Tetrahydrofolate + N2-Formyl-N1-(5-phospho-D-ribosyl)glycinamide | cytosol | 2.1.2.2 | 645462.11.peg.237 | -
phosphoribosylformylglycinamidine synthase | Water + ATP + L-glutamine + N2-Formyl-N1-(5-phospho-D-ribosyl)glycinamide => proton + L-glutamate(1-) + hydrogenphosphate + ADP + 2-(Formamido)-N1-(5-phospho-D-ribosyl)acetamidine | cytosol | 1.1.1.21 | 645462.11.peg.240 | -
phosphoribosylaminoimidazole synthase | ATP + 2-(Formamido)-N1-(5-phospho-D-ribosyl)acetamidine => 2 proton + hydrogenphosphate + 5-amino-1-(5-phospho-D-ribosyl)imidazole + ADP | cytosol | 6.3.3.1 | 645462.11.peg.236 | -
Phosphoribosylaminoimidazole carboxylase | 5-amino-1-(5-phospho-D-ribosyl)imidazole + ATP + Bicarbonate => proton + hydrogenphosphate + 5-amino-1-(5-phospho-D-ribosyl)imidazole-4-carboxylate + ADP | cytosol | 4.1.1.21 | 645462.11.peg.233 | -
phosphoribosylaminoimidazolesuccinocarboxamide synthase | 5-amino-1-(5-phospho-D-ribosyl)imidazole-4-carboxylate + ATP + L-aspartate(1-) => proton + hydrogenphosphate + ADP + (S)-2-[5-Amino-1-(5-phospho-D-ribosyl)imidazole-4-carboxamido]succinate | cytosol | 6.3.2.6 | 645462.11.peg.234 or 645462.11.peg.468 | -
GAR transformylase-T | ATP + Formate + N1-(5-Phospho-D-ribosyl)glycinamide => proton + hydrogenphosphate + ADP + N2-Formyl-N1-(5-phospho-D-ribosyl)glycinamide | cytosol | 2.1.2.- | - | -

Genes: 645462.11.peg.1256, 645462.11.peg.238, 645462.11.peg.834, 645462.11.peg.233, 645462.11.peg.237, 645462.11.peg.235, 645462.11.peg.239, 645462.11.peg.236, 645462.11.peg.234, 645462.11.peg.468, 645462.11.peg.240